2,5-xylenol and 3,5-xylenol degradation in Faecalibacterium taiwanense
Subsystem of faecalibacterium_taiwanense (brovolia/bacmodel), a genome-scale metabolic model of Faecalibacterium taiwanense. It holds 3 reactions and 3 genes.

- NAD + 2-phenylethanol <-> H+ + NADH + alpha-Tolualdehyde in the cytosol. Phenylethylalcohol:NAD+ oxidoreductase (EC 1.1.1.1), encoded by scaffold1_size448814_174 or scaffold4_size319973_185.
- D-Citramalate <-> H2O + Citraconate in the cytosol. (R)-2-Methylmalate hydro-lyase (EC 4.2.1.35), encoded by scaffold6_size222276_37.
- NAD + Tyrosol <-> H+ + NADH + 4-Hydroxyphenylacetaldehyde in the cytosol. 4-Hydroxyphenylethanol:NAD+ oxidoreductase (EC 1.1.1.1), encoded by scaffold1_size448814_174 or scaffold4_size319973_185.

Genes: scaffold1_size448814_174, scaffold4_size319973_185, scaffold6_size222276_37